Path2Models BMID000000142587: Fructose and mannose metabolism
Organism: Francisella cf. novicida (strain 3523)
9 reactions and 6 genes.
The model assigns no subsystems; reactions are grouped by the KEGG pathway of their KEGG reaction, so a group may be only a fragment of its pathway. Arrows are two-way because the pipeline did not curate directions.

- D-fructofuranose 1,6-bisphosphate(4-) ⇌ D-glyceraldehyde 3-phosphate + glycerone phosphate in the intracellular. D-fructose-1,6-bisphosphate D-glyceraldehyde-3-phosphate-lyase (glycerone-phosphate-forming) (EC 4.1.2.13), encoded by FN3523_1393.
- glycerone phosphate ⇌ D-glyceraldehyde 3-phosphate in the intracellular. D-glyceraldehyde-3-phosphate aldose-ketose-isomerase (EC 5.3.1.1), encoded by FN3523_1690.
- D-glyceraldehyde + glycerone phosphate ⇌ D-fructofuranose 1-phosphate(2-) in the intracellular. D-Fructose 1-phosphate D-glyceraldehyde-3-phosphate-lyase (EC 4.1.2.13), encoded by FN3523_1393.
- H2O + D-fructofuranose 1,6-bisphosphate(4-) ⇌ beta-D-fructofuranose 6-phosphate(2-) + phosphate in the intracellular. D-Fructose-1,6-bisphosphate 1-phosphohydrolase (EC 3.1.3.11), encoded by FN3523_0278.
- H(+) + ADP + beta-D-fructofuranose 6-phosphate(2-) ⇌ beta-D-fructofuranose + ATP in the intracellular. ATP:D-fructose 6-phosphotransferase (EC 2.7.1.1, 2.7.1.4), encoded by FN3523_0596.
- H(+) + D-fructofuranose 1,6-bisphosphate(4-) + ADP ⇌ ATP + beta-D-fructofuranose 6-phosphate(2-) in the intracellular. ATP:D-fructose-6-phosphate 1-phosphotransferase (EC 2.7.1.11), encoded by FN3523_0278.
- H(+) + D-fructofuranose 1,6-bisphosphate(4-) + phosphate ⇌ diphosphate(3-) + beta-D-fructofuranose 6-phosphate(2-) in the intracellular. diphosphate:D-fructose-6-phosphate 1-phosphotransferase (EC 2.7.1.90), encoded by FN3523_0278.
- H(+) + GDP-4-dehydro-6-deoxy-alpha-D-mannose(2-) + NADPH ⇌ GDP-beta-L-fucose(2-) + NADP(+) in the intracellular. GDP-L-fucose:NADP+ 4-oxidoreductase (3,5-epimerizing) (EC 1.1.1.271), encoded by FN3523_1279.
- H2O + GDP-4-dehydro-6-deoxy-alpha-D-mannose(2-) ⇌ GDP-alpha-D-mannose in the intracellular. GDP-mannose 4,6-hydro-lyase (GDP-4-dehydro-6-deoxy-D-mannose-forming) (EC 4.2.1.47), encoded by FN3523_1280.